Cardiolipin Biosynthesis CL(i-14:0/i-14:0/a-21:0/a-21:0) (SMP0062368, PW063320)

Organism: Homo sapiens
Category: Disease

Summary
Cardiolipin (CL) is an important component of the inner mitochondrial membrane where it constitutes about 20% of the total lipid composition. It is essential for the optimal function of numerous enzymes that are involved in mitochondrial energy metabolism. (Wikipedia) Cardiolipin biosynthesis occurs mainly in the mitochondria, but there also exists an alternative synthesis route for CDP-diacylglycerol that takes place in the endoplasmic reticulum. This second route may supplement this pathway. All membrane-localized enzymes are coloured dark green in the image. First, dihydroxyacetone phosphate (or glycerone phosphate) from glycolysis is used by the cytosolic enzyme glycerol-3-phosphate dehydrogenase [NAD(+)] to synthesize sn-glycerol 3-phosphate. Second, the mitochondrial outer membrane enzyme glycerol-3-phosphate acyltransferase esterifies an acyl-group to the sn-1 position of sn-glycerol 3-phosphate to form 1-acyl-sn-glycerol 3-phosphate (lysophosphatidic acid or LPA). Third, the enzyme 1-acyl-sn-glycerol-3-phosphate acyltransferase converts LPA into phosphatidic acid (PA or 1,2-diacyl-sn-glycerol 3-phosphate) by esterifying an acyl-group to the sn-2 position of the glycerol backbone. PA is then transferred to the inner mitochondrial membrane to continue cardiolipin synthesis. Fourth, magnesium-dependent phosphatidate cytidylyltransferase catalyzes the conversion of PA into CDP-diacylglycerol. Fifth, CDP-diacylglycerol--glycerol-3-phosphate 3-phosphatidyltransferase synthesizes phosphatidylglycerophosphate (PGP). Sixth, phosphatidylglycerophosphatase and protein-tyrosine phosphatase dephosphorylates PGP to form phosphatidylglycerol (PG). Last, cardiolipin synthase catalyzes the synthesis of cardiolipin by transferring a phosphatidyl group from a second CDP-diacylglycerol to PG. It requires a divalent metal cation cofactor. Newly synthesized cardiolipins undergo remodeling, a process carried out by the enzyme tafazzin. A mutated tafazzin gene disrupts this post-synthetic remodeling and causes Barth syndrome (BTHS), an X-linked human disease (PMID: 16973164). BTHS patients seem to lack acyl specificity and consequently, many potential cardiolipin species can exist (PMID: 16226238).

Proteins
Phosphatidate cytidylyltransferase 2 (CDS2, O95674); Cardiolipin synthase (CRLS1, Q9UJA2); CDP-diacylglycerol--glycerol-3-phosphate 3-phosphatidyltransferase, mitochondrial (PGS1, Q32NB8); Glycerol-3-phosphate acyltransferase 1, mitochondrial (GPAM, Q9HCL2); Glycerol-3-phosphate dehydrogenase [NAD(+)], cytoplasmic (GPD1, P21695); Phosphatidylglycerophosphatase and protein-tyrosine phosphatase 1 (PTPMT1, Q8WUK0); 1-acyl-sn-glycerol-3-phosphate acyltransferase epsilon (AGPAT5, Q9NUQ2)

Metabolites
CDP-DG(a-21:0/a-21:0); CDP-DG(i-14:0/i-14:0); CL(i-14:0/i-14:0/a-21:0/a-21:0); Coenzyme A; Cytidine monophosphate; Cytidine triphosphate; Dihydroxyacetone phosphate; Glycerol 3-phosphate; Hydrogen Ion; Isotetradecanoyl-CoA; LPA(i-14:0/0:0); NAD; NADH; PA(i-14:0/i-14:0); PG(i-14:0/i-14:0); PGP(i-14:0/i-14:0); Phosphate; Pyrophosphate; Water

Steps
1. NADH + Dihydroxyacetone phosphate + Hydrogen Ion => NAD + Glycerol 3-phosphate; enzyme: Glycerol-3-phosphate dehydrogenase [NAD(+)], cytoplasmic (GPD1)
2. Isotetradecanoyl-CoA + Glycerol 3-phosphate => Coenzyme A + LPA(i-14:0/0:0); enzyme: Glycerol-3-phosphate acyltransferase 1, mitochondrial (GPAM)
3. LPA(i-14:0/0:0) + Isotetradecanoyl-CoA => Coenzyme A + PA(i-14:0/i-14:0); enzyme: 1-acyl-sn-glycerol-3-phosphate acyltransferase epsilon (AGPAT5)
4. PA(i-14:0/i-14:0) + Cytidine triphosphate => CDP-DG(i-14:0/i-14:0) + Pyrophosphate; enzyme: Phosphatidate cytidylyltransferase 2 (CDS2); EC 2.7.7.41
5. CDP-DG(i-14:0/i-14:0) + Glycerol 3-phosphate => Cytidine monophosphate + PGP(i-14:0/i-14:0); enzyme: CDP-diacylglycerol--glycerol-3-phosphate 3-phosphatidyltransferase, mitochondrial (PGS1); EC 2.7.8.5
6. PGP(i-14:0/i-14:0) + Water => PG(i-14:0/i-14:0) + Phosphate; enzyme: Phosphatidylglycerophosphatase and protein-tyrosine phosphatase 1 (PTPMT1)
7. PG(i-14:0/i-14:0) + CDP-DG(a-21:0/a-21:0) => Cytidine monophosphate + CL(i-14:0/i-14:0/a-21:0/a-21:0); enzyme: Cardiolipin synthase (CRLS1)

Linked pathways
Glycolysis via Dihydroxyacetone phosphate

References
PMID 16678169, PMID 21173190, PMID 22409430, PMID 18238778, PMID 16460752, PMID 24549054, PMID 7772607, PMID 14702039, PMID 17974005